Lipopolysaccharide biosynthesis in Shigella flexneri 2002017
Subsystem of AGORA2 Shigella flexneri 2002017, a genome-scale metabolic model of Shigella flexneri 2002017, version 2.01. It holds 30 reactions and 27 genes.

reaction | equation | compartment | EC | gene rule | PMID
3-deoxy-D-manno-octulosonic-acid 8-phosphate synthease, reversible | D-Arabinose 5-phosphate + H2O + Phosphoenolpyruvate <-> 3-Deoxy-D-manno-octulosonate 8-phosphate + phosphate | cytosol | 2.5.1.55 | g.2556.peg.69 | -
3-deoxy-manno-octulosonate-8-phosphatase | H2O + 3-Deoxy-D-manno-octulosonate 8-phosphate -> 3-Deoxy-D-manno-2-octulosonate + phosphate | cytosol | 3.1.3.45 | g.2556.peg.3103 | -
3-deoxy-manno-octulosonate cytidylyltransferase | CTP + 3-Deoxy-D-manno-2-octulosonate -> CMP-3-deoxy-D-manno-octulosonate + Diphosphate | cytosol | 2.7.7.38 | g.2556.peg.553 or (g.2556.peg.469 or g.2556.peg.1882) | -
3-deoxy-D-manno-octulosonic acid transferase | CMP-3-deoxy-D-manno-octulosonate + KDO-lipid IV(A) <-> CMP + H+ + KDO(2)-lipid IV(A) | cytosol | 2.4.99.13 | g.2556.peg.3701 | -
Endotoxin Synthesis (lauroyl transferase) | Dodecanoyl-ACP (n-C12:0ACP) + KDO(2)-lipid IV(A) -> acyl carrier protein + KDO(2)-lipid IV(A) with laurate | cytosol | 2.3.1.- | g.2556.peg.89 or g.2556.peg.4006 or g.2556.peg.1177 or g.2556.peg.2006 | -
Endotoxin Synthesis (myristoyl transferase) | KDO(2)-lipid IV(A) with laurate + Myristoyl-ACP (n-C14:0ACP) -> acyl carrier protein + KDO(2)-lipid (A) | cytosol | 2.3.1.- | g.2556.peg.863 | -
heptosyltransferase I (LPS core synthesis) | ADP-L-glycero-D-manno-heptose + KDO(2)-lipid (A) -> ADP + H+ + heptosyl-kdo2-lipidA | cytosol | 2.4.1.- | g.2556.peg.3494 | -
heptosyltransferase II (LPS core synthesis) | ADP-L-glycero-D-manno-heptose + heptosyl-kdo2-lipidA -> ADP + H+ + heptosyl-heptosyl-kdo2-lipidA | cytosol | 2.4.1.- | g.2556.peg.3355 | -
LPS heptose kinase I (LPS core synthesis) | ATP + heptosyl-heptosyl-kdo2-lipidA -> ADP + H+ + phospho-heptosyl-heptosyl-kdo2-lipidA | cytosol | 2.7.1.166 | g.2556.peg.3792 | -
heptosyltransferase III (LPS core synthesis) | ADP-L-glycero-D-manno-heptose + phospho-heptosyl-heptosyl-kdo2-lipidA -> ADP + H+ + heptosyl-phospho-heptosyl-heptosyl-kdo2-lipidA | cytosol | 2.4.1.- | g.2556.peg.3037 | -
LPS heptose kinase II (LPS core synthesis) | ATP + heptosyl-phospho-heptosyl-heptosyl-kdo2-lipidA -> ADP + H+ + phospho-heptosyl-phospho-heptosyl-heptosyl-kdo2-lipidA | cytosol | 2.7.1.167 | g.2556.peg.3156 | -
3-deoxy-D-manno-octulosonic acid transferase III (LPS core biosynthesis) | CMP-3-deoxy-D-manno-octulosonate + phospho-heptosyl-phospho-heptosyl-heptosyl-kdo2-lipidA -> CMP + H+ + kdo-phospho-heptosyl-phospho-heptosyl-heptosyl-kdo2-lipidA | cytosol | 2.4.99.12 | - | -
rhamnosyltransferase I (LPS core biosynthesis) | dTDP-L-rhamnose + kdo-phospho-heptosyl-phospho-heptosyl-heptosyl-kdo2-lipidA -> dTDP + H+ + inner core oligosaccharide lipid A (E coli) | cytosol | 2.4.1.- | - | -
glucosyltransferase I (LPS core synthesis) | inner core oligosaccharide lipid A (E coli) + UDPglucose -> glucosyl-inner core oligosaccharide lipid A + H+ + UDP | cytosol | 2.4.1.- | g.2556.peg.3165 | -
galactosyltransferase I (LPS core synthesis) | glucosyl-inner core oligosaccharide lipid A + UDPglucose -> galactosyl-glucosyl-inner core oligosaccharide lipid A + H+ + UDP | cytosol | 2.4.1.- | - | -
glucosyltransferase II (LPS core synthesis) | galactosyl-glucosyl-inner core oligosaccharide lipid A + UDPglucose -> glucosyl-galactosyl-glucosyl-inner core oligosaccharide lipid A + H+ + UDP | cytosol | 2.4.1.- | g.2556.peg.3880 | -
glucosyltransferase III (LPS core synthesis) | glucosyl-galactosyl-glucosyl-inner core oligosaccharide lipid A + UDPglucose -> glucosyl-glucosyl-galactosyl-glucosyl-inner core oligosaccharide lipid A + H+ + UDP | cytosol | 2.4.1.- | - | -
heptosyltransferase IV (LPS core synthesis) | ADP-L-glycero-D-manno-heptose + glucosyl-glucosyl-galactosyl-glucosyl-inner core oligosaccharide lipid A -> ADP + core oligosaccharide lipid A + H+ | cytosol | 2.4.1.56 | g.2556.peg.3865 | -
3-deoxy-D-manno-octulosonic acid transferase | CMP-3-deoxy-D-manno-octulosonate + 2,3,23-Tetrakis(beta-hydroxymyristoyl)-D-glucosaminyl-1,6-beta-D-glucosamine 1,4-bisphosphate -> CMP + H+ + KDO-lipid IV(A) | cytosol | 2.4.99.12 | g.2556.peg.3701 | -
sedoheptulose 7-phosphate isomerase (reversible) | Sedoheptulose 7-phosphate <-> D-Glycero-D-manno-heptose 7-phosphate | cytosol | 5.3.1.- | - | -
D-glycero-D-manno-heptose 7-phosphate kinase | ATP + D-Glycero-D-manno-heptose 7-phosphate -> ADP + D-Glycero-D-manno-heptose 1,7-bisphosphate + H+ | cytosol | 2.7.1.167, 2.7.7.70 | - | -
D-glycero-D-manno-heptose 1,7-bisphosphate phosphatase | D-Glycero-D-manno-heptose 1,7-bisphosphate + H2O -> D-Glycero-D-manno-heptose 1-phosphate + phosphate | cytosol | 3.1.3.82, 3.1.3.83 | g.2556.peg.1281 | -
D-glycero-D-manno-hepose 1-phosphate adenyltransferase | ATP + D-Glycero-D-manno-heptose 1-phosphate + H+ -> ADP-D-glycero-D-manno-heptose + Diphosphate | cytosol | 2.7.1.167, 2.7.7.70 | - | -
ADP-D-glycero-D-manno-heptose epimerase | ADP-D-glycero-D-manno-heptose -> ADP-L-glycero-D-manno-heptose | cytosol | 5.1.3.20 | g.2556.peg.3696 | -
dTDP-4-dehydrorhamnose reductase, reversible | dTDP-4-dehydro-6-deoxy-L-mannose(2-) + H+ + NADPH <-> dTDP-L-rhamnose + NADP+ | cytosol | 1.1.1.133 | g.2556.peg.1061 or g.2556.peg.1061 | -
UDP-3-O-acetylglucosamine deacetylase | H2O + UDP-3-O-(3-hydroxytetradecanoyl)-N-acetylglucosamine -> Acetate + UDP-3-O-(3-hydroxytetradecanoyl)-D-glucosamine | cytosol | 3.5.1.108 | g.2556.peg.934 | -
UDP-3-O-(3-hydroxymyristoyl)glucosamine acyltransferase | (R)-3-Hydroxytetradecanoyl-[acyl-carrier protein] + UDP-3-O-(3-hydroxytetradecanoyl)-D-glucosamine -> acyl carrier protein + H+ + UDP-2,3-bis(3-hydroxytetradecanoyl)glucosamine | cytosol | 2.3.1.191 | g.2556.peg.659 | -
Lipid A disaccaride synthase | 2,3-Bis(3-hydroxytetradecanoyl)-beta-D-glucosaminyl 1-phosphate + UDP-2,3-bis(3-hydroxytetradecanoyl)glucosamine -> H+ + Lipid A Disaccharide + UDP | cytosol | 2.4.1.182 | g.2556.peg.1416 | -
Tetraacyldisaccharide 4kinase | ATP + Lipid A Disaccharide -> ADP + H+ + 2,3,23-Tetrakis(beta-hydroxymyristoyl)-D-glucosaminyl-1,6-beta-D-glucosamine 1,4-bisphosphate | cytosol | 2.7.1.130 | g.2556.peg.539 | -
UDP-sugar hydrolase | H2O + UDP-2,3-bis(3-hydroxytetradecanoyl)glucosamine -> 2 H+ + 2,3-Bis(3-hydroxytetradecanoyl)-beta-D-glucosaminyl 1-phosphate + UMP | cytosol | 3.6.1.45 | g.2556.peg.4034 | -

Genes: g.2556.peg.3696, g.2556.peg.3701, g.2556.peg.89, g.2556.peg.4006, g.2556.peg.1177, g.2556.peg.2006, g.2556.peg.863, g.2556.peg.3165, g.2556.peg.3880, g.2556.peg.1281, g.2556.peg.3792, g.2556.peg.3156, g.2556.peg.3494, g.2556.peg.3355, g.2556.peg.3037, g.2556.peg.3865, g.2556.peg.553, g.2556.peg.469, g.2556.peg.1882, g.2556.peg.3103, g.2556.peg.69, g.2556.peg.1416, g.2556.peg.1061, g.2556.peg.539, g.2556.peg.659, g.2556.peg.934, g.2556.peg.4034